One subsystem of Gut microbiome atlas model msp_0032, a genome-scale metabolic model of Alistipes onderdonkii (metagenomic species pangenome msp_0032): 8 reactions.
The model file names no subsystems; reactions are grouped by the subsystem or pathway that their identifiers have in BiGG, VMH, KEGG or MetaCyc, so a group may be only a fragment of its pathway.

- H2O + Dutch liquid <-> H+ + Cl- + 2-Chloroethanol in the cytosol. 1,2-Dichloroethane halidohydrolase (EC 3.8.1.5), no gene assigned.
- H2O + trans-1,3-Dichloropropene <-> H+ + Cl- + trans-3-Chloro-2-propene-1-ol in the cytosol. trans-1,3-Dichloropropene chlorohydrolase (EC 3.8.1.5), no gene assigned.
- H2O + cis-1,3-Dichloropropene <-> H+ + Cl- + cis-3-Chloro-2-propene-1-ol in the cytosol. cis-1,3-Dichloropropene chlorohydrolase (EC 3.8.1.5), no gene assigned.
- NAD + cis-3-Chloro-2-propene-1-ol <-> NADH + H+ + cis-3-Chloroallyl aldehyde in the cytosol. cis-3-Chloro-2-propene-1-ol:NAD+ oxidoreductase (EC 1.1.1.1), no gene assigned.
- H2O + cis-3-Chloroallyl aldehyde -> 3 H+ + cis-3-Chloroacrylic acid in the cytosol. rxn06890 (EC 1.2.1.3), no gene assigned.
- NAD + trans-3-Chloro-2-propene-1-ol <-> NADH + H+ + 3-Chloroallyl aldehyde in the cytosol. trans-3-Chloro-2-propene-1-ol:NAD+ oxidoreductase (EC 1.1.1.1), no gene assigned.
- H2O + 3-Chloroallyl aldehyde -> 3 H+ + trans-3-Chloroacrylic acid in the cytosol. rxn03552 (EC 1.2.1.3), no gene assigned.
- H2O + NAD + 2-Chloroethanal -> NADH + 2 H+ + Chloroacetic acid in the cytosol. Chloroacetaldehyde:NAD+ oxidoreductase (EC 1.2.1.3), no gene assigned.

Subsystem: Chloroalkane and chloroalkene degradation